Terpenoid backbone biosynthesis in Hahella chejuensis (strain KCTC 2396)
Subsystem of Path2Models BMID000000141865, a genome-scale metabolic model of Hahella chejuensis (strain KCTC 2396). It holds 18 reactions and 24 genes.
The model assigns no subsystems; reactions are grouped by the KEGG pathway of their KEGG reaction, so a group may be only a fragment of its pathway. Arrows are two-way because the pipeline did not curate directions.

reaction | equation | compartment | EC | gene rule | PMID
Acetyl-CoA:acetyl-CoA C-acetyltransferase | CoA + acetoacetyl-CoA(4-) <=> 2 acetyl-CoA(4-) | intracellular | 2.3.1.16, 2.3.1.9 | HCH_01365 or HCH_02186 or HCH_03408 or HCH_05299 | -
1-Deoxy-D-xylulose-5-phosphate pyruvate-lyase (carboxylating) | H(+) + pyruvate + D-glyceraldehyde 3-phosphate <=> CO(2) + 1-deoxy-D-xylulose 5-phosphate(2-) | intracellular | 2.2.1.7 | HCH_05866 or MetaCyc_GHAL_5657_MONOMER | -
1-Deoxy-D-xylulose-5-phosphate isomeroreductase | H(+) + NADPH + 1-deoxy-D-xylulose 5-phosphate(2-) <=> 2-C-methyl-D-erythritol 4-phosphate(2-) + NADP(+) | intracellular | 1.1.1.267 | HCH_05246 or MetaCyc_GHAL_5055_MONOMER | -
CTP: 2-C-Methyl-D-erythritol 4-phosphate cytidylyltransferase | H(+) + diphosphate(3-) + 4-CDP-2-C-methyl-D-erythritol(2-) <=> H(+) + 2-C-methyl-D-erythritol 4-phosphate(2-) + CTP(3-) | intracellular | 2.7.7.60 | HCH_01869 or MetaCyc_GHAL_1801_MONOMER | -
dimethyallyl diphosphate:NADP+ oxidoreductase | Dimethylallyl diphosphate + H2O + NADP(+) <=> H(+) + NADPH + 1-hydroxy-2-methyl-2-(E)-butenyl 4-diphosphate | intracellular | 1.17.1.2 | HCH_05930 or MetaCyc_GHAL_5727_MONOMER | -
(E)-4-hydroxy-3-methylbut-2-en-1-yl-diphosphate:oxidized ferredoxin oxidoreductase (hydrating) | H(+) + 2-C-methyl-D-erythritol 2,4-cyclic diphosphate(2-) + 2 reduced ferredoxin <=> 2 oxidized ferredoxin + H2O + 1-hydroxy-2-methyl-2-(E)-butenyl 4-diphosphate | intracellular | 1.17.7.1 | HCH_04456 or MetaCyc_GHAL_4274_MONOMER | -
R08210 | Dimethylallyl diphosphate + H2O + NAD(+) <=> H(+) + NADH(2-) + 1-hydroxy-2-methyl-2-(E)-butenyl 4-diphosphate | intracellular | 1.17.1.2 | HCH_05930 | -
isopentenyl-diphosphate:NAD(P)+ oxidoreductase | H2O + NADP(+) + Isopentenyl diphosphate <=> H(+) + NADPH + 1-hydroxy-2-methyl-2-(E)-butenyl 4-diphosphate | intracellular | 1.17.1.2 | HCH_05930 or MetaCyc_GHAL_5727_MONOMER | -
isopentenyl-diphosphate:NAD+ oxidoreductase | H2O + NAD(+) + Isopentenyl diphosphate <=> H(+) + NADH(2-) + 1-hydroxy-2-methyl-2-(E)-butenyl 4-diphosphate | intracellular | 1.17.1.2 | HCH_05930 | -
2-trans,6-trans-farnesol:NADP+ 1-oxidoreductase | H(+) + (2E,6E)-farnesal + NADPH <=> (2E,6E)-farnesol + NADP(+) | intracellular | 1.1.1.216 | - | -
ATP:4-(Cytidine 5'-diphospho)-2-C-methyl-D-erythritol 2-phosphotransferase | H(+) + 4-CDP-2-C-methyl-D-erythritol 2-phosphate + ADP <=> 4-CDP-2-C-methyl-D-erythritol(2-) + ATP | intracellular | 2.7.1.148 | HCH_01727 or MetaCyc_GHAL_1664_MONOMER | -
2-Phospho-4-(cytidine 5'-diphospho)-2-C-methyl-D-erythritol CMP-lyase (cyclizing) | 4-CDP-2-C-methyl-D-erythritol 2-phosphate <=> 2-C-methyl-D-erythritol 2,4-cyclic diphosphate(2-) + CMP | intracellular | 4.6.1.12 | HCH_01870 or MetaCyc_GHAL_1802_MONOMER | -
Isopentenyl-diphosphate delta3-delta2-isomerase | Dimethylallyl diphosphate <=> Isopentenyl diphosphate | intracellular | 5.3.3.2 | - | -
GPPSYN-RXN | Dimethylallyl diphosphate + Isopentenyl diphosphate <=> Geranyl diphosphate + diphosphate(3-) | intracellular | 2.5.1.1, 2.5.1.10, 2.5.1.29 | HCH_05865 | -
Geranyl-diphosphate:isopentenyl-diphosphate geranyltrans-transferase | Geranyl diphosphate + Isopentenyl diphosphate <=> diphosphate(3-) + Farnesyl diphosphate | intracellular | 2.5.1.1, 2.5.1.10, 2.5.1.29 | HCH_05865 or MetaCyc_GHAL_5656_MONOMER | -
(2E,6E)-farnesyl-diphosphate:isopentenyl-diphosphate cistransferase (adding 8 isopentenyl units) | Farnesyl diphosphate + 8 Isopentenyl diphosphate <=> 8 diphosphate(3-) + Undecaprenyl diphosphate | intracellular | 2.5.1.31 | HCH_05248 or MetaCyc_GHAL_5057_MONOMER | -
trans,trans-Farnesyl-diphosphate:isopentenyl-diphosphate farnesyltranstransferase | Farnesyl diphosphate + Isopentenyl diphosphate <=> diphosphate(3-) + Geranylgeranyl diphosphate | intracellular | 2.5.1.29 | HCH_05865 or MetaCyc_GHAL_5739_MONOMER | -
(2E,6E)-farnesyl-diphosphate:isopentenyl-diphosphate farnesyltranstransferase (adding 5 isopentenyl units) | Farnesyl diphosphate + 5 Isopentenyl diphosphate <=> 5 diphosphate(3-) + all-trans-Octaprenyl diphosphate | intracellular | 2.5.1.90 | HCH_05943 | -

Genes: HCH_01365, HCH_02186, HCH_03408, HCH_05299, HCH_05866, MetaCyc_GHAL_5657_MONOMER, HCH_05246, MetaCyc_GHAL_5055_MONOMER, HCH_01869, MetaCyc_GHAL_1801_MONOMER, HCH_01727, MetaCyc_GHAL_1664_MONOMER, HCH_01870, MetaCyc_GHAL_1802_MONOMER, HCH_04456, MetaCyc_GHAL_4274_MONOMER, HCH_05930, MetaCyc_GHAL_5727_MONOMER, HCH_05865, MetaCyc_GHAL_5656_MONOMER, HCH_05248, MetaCyc_GHAL_5057_MONOMER, MetaCyc_GHAL_5739_MONOMER, HCH_05943